Generic genome-scale metabolic model of Homo sapiens (QuantitativeBiology/ai-hackathon-humangem): Beta oxidation of di-unsaturated fatty acids (n-6) (mitochondrial)
Organism: Homo sapiens
18 reactions and 13 genes.

- FAD + linoleoyl-CoA -> FADH2 + trans,cis,cis-2,9,12-octadecatrienoyl-CoA in the mitochondria. medium-chain acyl-CoA dehydrogenase (linoleoyl-CoA) (EC 1.3.8.7, 1.3.8.8, 1.3.8.9, 1.3.99.-), encoded by ACADVL or ACADL or ACADM or ACAD9. PMID 8973539, 10407780, 11356167. Harpers illustrated Biochemistry (2009) 28th edition page 242, ISBN:9781282335806
- H2O + trans,cis,cis-2,9,12-octadecatrienoyl-CoA -> (3S)-3-hydroxylinoleoyl-CoA in the mitochondria. hydroxyacyl-CoA dehydrogenase trifunctional multienzyme complex (EC 4.2.1.17), encoded by HADHA. PMID 9920399, 10407780, 7923814, 9568246. Harpers illustrated Biochemistry (2009) 28th edition page 242, ISBN:9781282335806
- (3S)-3-hydroxylinoleoyl-CoA + NAD+ -> 3-oxolinoleoyl-CoA + H+ + NADH in the mitochondria. 3-hydroxyacyl-CoA dehydrogenase ((3S)-3-hydroxylinoleoyl-CoA) (EC 1.1.1.35, 1.1.1.211), encoded by HSD17B10 and HADHA and HADH. PMID 7846063. Harpers illustrated Biochemistry (2009) 28th edition page 242, ISBN:9781282335806
- 3-oxolinoleoyl-CoA + CoA -> acetyl-CoA + cis,cis-palmito-7,10-dienoyl-CoA in the mitochondria. acetyl-CoA C-acyltransferase (3-oxolinoleoyl-CoA) (EC 2.3.1.16, 1.1.1.211), encoded by HADHA and HADHB and ACAA2. PMID 10407780, 9920399, 7923814, 9568246. Harpers illustrated Biochemistry (2009) 28th edition page 242, ISBN:9781282335806
- cis,cis-palmito-7,10-dienoyl-CoA + FAD -> FADH2 + trans,cis,cis-2,7,10-hexadecatrienoyl-CoA in the mitochondria. medium-chain acyl-CoA dehydrogenase (cis,cis-palmito-7,10-dienoyl-CoA) (EC 1.3.8.7, 1.3.8.8, 1.3.8.9, 1.3.99.-), encoded by ACADVL or ACADL or ACADM or ACAD9. PMID 8973539, 10407780, 11356167.
- H2O + trans,cis,cis-2,7,10-hexadecatrienoyl-CoA -> (3S)-3-hydroxy-cis,cis-palmito-7,10-dienoyl-CoA in the mitochondria. hydroxyacyl-CoA dehydrogenase trifunctional multienzyme complex (EC 4.2.1.17), encoded by HADHA. PMID 9920399, 9568246, 7923814, 10407780, 7775433, 10407780.
- (3S)-3-hydroxy-cis,cis-palmito-7,10-dienoyl-CoA + NAD+ -> 3-oxo-cis,cis-7,10-hexadecadienoyl-CoA + H+ + NADH in the mitochondria. 3-hydroxyacyl-CoA dehydrogenase (EC 1.1.1.35, 1.1.1.211), encoded by HSD17B10 and HADHA and HADH. PMID 10407780, 7775433.
- 3-oxo-cis,cis-7,10-hexadecadienoyl-CoA + CoA -> acetyl-CoA + (5Z,8Z)-tetradecadienoyl-CoA in the mitochondria. acetyl-CoA C-acyltransferase (3-oxo-cis,cis-7,10-hexadecadienoyl-CoA) (EC 2.3.1.16, 1.1.1.211), encoded by HADHA and HADHB and ACAA2. PMID 10407780, 9568246, 7923814, 9920399, 7775433, 10407780.
- (5Z,8Z)-tetradecadienoyl-CoA + FAD -> FADH2 + trans-2-cis,cis-5,8-tetradecatrienoyl-CoA in the mitochondria. medium-chain acyl-CoA dehydrogenase (cis,cis-myristo-5,8-dienoyl-CoA) (EC 1.3.8.7, 1.3.8.8, 1.3.8.9, 1.3.99.-), encoded by ACADVL or ACADL or ACADM or ACAD9. PMID 8973539, 10407780, 11356167.
- H2O + trans-2-cis,cis-5,8-tetradecatrienoyl-CoA -> 3(S)-hydroxy-(5Z,8Z)-tetradecadienoyl-CoA in the mitochondria. hydroxyacyl-CoA dehydrogenase trifunctional multienzyme complex (EC 4.2.1.17), encoded by HADHA.
- 3(S)-hydroxy-(5Z,8Z)-tetradecadienoyl-CoA + NAD+ -> 3-oxo-cis,cis-5,8-tetradecadienoyl-CoA + H+ + NADH in the mitochondria. 3-hydroxyacyl-CoA dehydrogenase (3(S)-hydroxy-(5Z,8Z)-tetradecadienoyl-CoA) (EC 1.1.1.35, 1.1.1.211), encoded by HSD17B10 and HADHA and HADH.
- 3-oxo-cis,cis-5,8-tetradecadienoyl-CoA + CoA -> acetyl-CoA + cis,cis-3,6-dodecadienoyl-CoA in the mitochondria. acetyl-CoA C-acyltransferase (3-oxo-cis,cis-5,8-tetradecadienoyl-CoA) (EC 2.3.1.16, 1.1.1.211), encoded by HADHA and HADHB and ACAA2.
- cis,cis-3,6-dodecadienoyl-CoA -> trans,cis-lauro-2,6-dienoyl-CoA in the mitochondria. cis,cis-3,6-Dodecadienoyl-CoA delta3-cis-delta2-trans-isomerase (EC 5.3.3.8, 5.3.3.-), encoded by ECH1 or ECI1 or ECI2. PMID 10407780.
- H2O + trans,cis-lauro-2,6-dienoyl-CoA -> (3S)-3-hydroxydodec-cis-6-enoyl-CoA in the mitochondria. enoyl-CoA hydratase (trans,cis-lauro-2,6-dienoyl-CoA) (EC 4.2.1.17), encoded by HADHA or ECHS1. PMID 9920399, 10407780, 7923814, 9568246.
- (3S)-3-hydroxydodec-cis-6-enoyl-CoA + NAD+ -> 3-oxolaur-6-cis-enoyl-CoA + H+ + NADH in the mitochondria. 3-hydroxyacyl-CoA dehydrogenase ((3S)-3-hydroxydodec-cis-6-enoyl-CoA) (EC 1.1.1.35, 1.1.1.211), encoded by HSD17B10 and HADHA and HADH.
- 3-oxolaur-6-cis-enoyl-CoA + CoA -> 4-cis-decenoyl-CoA + acetyl-CoA in the mitochondria. acetyl-CoA C-acyltransferase (3-oxolaur-6-cis-enoyl-CoA) (EC 2.3.1.16, 1.1.1.211), encoded by HADHA and HADHB and ACAA2. PMID 7923814, 9920399, 10407780, 9568246.
- 4-cis-decenoyl-CoA + FAD -> FADH2 + 2-trans-4-cis-decadienoyl-CoA in the mitochondria. medium-chain acyl-CoA dehydrogenase (4-cis-decenoyl-CoA) (EC 1.3.8.7, 1.3.8.8, 1.3.8.9, 1.3.99.-), encoded by ACADVL or ACADL or ACADM or ACAD9. PMID 8973539, 10407780, 11356167.
- (2E)-decenoyl-CoA <-> trans-3-decenoyl-CoA in the mitochondria. Delta(3)-Delta(2)-enoyl-CoA isomerase ((2E)-decenoyl-CoA) (EC 5.3.3.8), encoded by ECI1 or ECI2. PMID 11356164, 7775433.